Lipoic acid metabolism in Zymomonas mobilis subsp. mobilis ATCC 29191
Subsystem of Path2Models BMID000000142373, a genome-scale metabolic model of Zymomonas mobilis subsp. mobilis ATCC 29191. It holds 4 reactions and 2 genes.
The model assigns no subsystems; reactions are grouped by the KEGG pathway of their KEGG reaction, so a group may be only a fragment of its pathway. Arrows are two-way because the pipeline did not curate directions.

reaction | equation | compartment | EC | gene rule | PMID
MNXR60506_i: protein N6-(octanoyl)lysine:sulfur sulfurtransferase | 2 5'-deoxyadenosine + 2 L-methionine zwitterion + a [lipoyl-carrier protein] N6-lipoyl-L-lysine ⇌ 2 S-adenosyl-L-methionine + Protein N6-(octanoyl)lysine + 2 a sulfur acceptor | intracellular | 2.8.1.8 | ZZ6_0196 | -
MNXR48828_i: octanoyl-[acp]:protein N6-octanoyltransferase | apoprotein + octanoyl-[acyl-carrier protein] ⇌ Protein N6-(octanoyl)lysine + holo-[acyl-carrier protein] | intracellular | 2.3.1.181 | ZZ6_0048 | -
MNXR60508_i: lipoyl-[acp]:protein N6-lipoyltransferase | holo-[acyl-carrier protein] + a [lipoyl-carrier protein] N6-lipoyl-L-lysine ⇌ Lipoyl-[acp] + apoprotein | intracellular | 2.3.1.181 | ZZ6_0048 | -
MNXR60507_i: octanoyl-[acp]:sulfur sulfurtransferase | 2 5'-deoxyadenosine + 2 L-methionine zwitterion + Lipoyl-[acp] ⇌ 2 S-adenosyl-L-methionine + 2 a sulfur acceptor + octanoyl-[acyl-carrier protein] | intracellular | 2.8.1.8 | ZZ6_0196 | -

Genes: ZZ6_0196, ZZ6_0048